One subsystem of fumarateanerobicNO3 (SBRG/MetPath), a genome-scale metabolic model of Escherichia coli str. K-12 substr. MG1655: 13 reactions and 25 genes.

1. Alanyl aminopeptidase (cys-gly), EC 3.4.11.1, 3.4.11.2, 3.4.11.23
   Cys-Gly + H2O → L-Cysteine + Glycine  (cytosol)
   Genes: pepD [b0237] or pepN [b0932] or pepA [b4260] or pepB [b2523]

2. Cysteine Desulfhydrase, EC 4.4.1.1, 4.4.1.28, 4.4.1.8
   L-Cysteine + H2O → Hydrogen sulfide + Ammonium + Pyruvate  (cytosol)
   Genes: tnaA [b3708] or metC [b3008]

3. Cysteine synthase, EC 2.5.1.47, 2.5.1.65
   O-Acetyl-L-serine + Hydrogen sulfide → Acetate + L-Cysteine + H+  (cytosol)
   Genes: cysK [b2414] or cysM [b2421]

4. D-cysteine desulfhydrase, EC 4.4.1.15
   D-Cysteine + H2O → Hydrogen sulfide + Ammonium + Pyruvate  (cytosol)
   Genes: dcyD [b1919]

5. L-cysteine sulfinic acid desulfurase, EC 4.1.1.12, 4.4.1.1
   3-Sulfino-L-alanine + 2 H+ → L-Alanine + Sulfur dioxide  (cytosol)
   Genes: csdA [b2810]

6. 3-mercaptopyruvate sulfurtransferase, EC 2.8.1.2
   Hydrogen cyanide + Mercaptopyruvate → H+ + Pyruvate + Thiocyanate  (cytosol)
   Genes: sseA [b2521]

7. Sulfate adenyltransferase, EC 2.7.7.4
   ATP + GTP + H2O + Sulfate → Adenosine 5'-phosphosulfate + GDP + Phosphate + Diphosphate  (cytosol)
   Genes: cysN [b2751] and cysD [b2752]

8. Adenylyl-sulfate kinase, EC 2.7.1.25
   Adenosine 5'-phosphosulfate + ATP → ADP + H+ + 3'-Phosphoadenylyl sulfate  (cytosol)
   Genes: cysC [b2750]

9. Phosphoadenylyl-sulfate reductase (thioredoxin), EC 1.8.4.8
   3'-Phosphoadenylyl sulfate + Reduced thioredoxin → 2 H+ + Adenosine 3',5'-bisphosphate + Sulfite + Oxidized thioredoxin  (cytosol)
   Genes: (cysH [b2762] and trxC [b2582]) or (cysH [b2762] and trxA [b3781])

10. 3',5'-bisphosphate nucleotidase, EC 3.1.3.7, 3.1.3.97
   H2O + Adenosine 3',5'-bisphosphate → AMP + Phosphate  (cytosol)
   Genes: cysQ [b4214]

11. Sulfite reductase (NADPH2)
   5 H+ + 3 NADPH + Sulfite → 3 H2O + Hydrogen sulfide + 3 NADP+  (cytosol)
   Genes: cysI [b2763] and cysJ [b2764]

12. Phosphoadenylyl-sulfate reductase (glutaredoxin), EC 1.8.4.8
   Glutaredoxin (reduced) + 3'-Phosphoadenylyl sulfate → Glutaredoxin (oxidized) + 2 H+ + Adenosine 3',5'-bisphosphate + Sulfite  (cytosol)
   Genes: (cysH [b2762] and grxA [b0849]) or (cysH [b2762] and grxB [b1064]) or (cysH [b2762] and grxD [b1654]) or (cysH [b2762] and grxC [b3610])

13. Serine O-acetyltransferase, EC 2.3.1.30
   Acetyl-CoA + L-Serine ⇌ O-Acetyl-L-serine + CoA  (cytosol)
   Genes: cysE [b3607]

Genes: cysC, pepD, pepN, pepA, pepB, cysQ, dcyD, tnaA, metC, cysK, cysM, csdA, sseA, cysH, trxC, trxA, grxA, grxB, grxD, grxC, cysN, cysD, cysE, cysI, cysJ

Subsystem: Cysteine Metabolism